Lactobacillus rhamnosus strain Lr073 (Tjmoutinho/Lactobacillus): Chloroalkane and chloroalkene degradation
Organism: Lacticaseibacillus rhamnosus
3 reactions and 4 genes.
The model file names no subsystems; reactions are grouped by the subsystem or pathway that their identifiers have in BiGG, VMH, KEGG or MetaCyc, so a group may be only a fragment of its pathway.

reaction | equation | compartment | EC | gene rule | PMID
rxn14054_c: trans-3-Chloro-2-propene-1-ol:NAD+ oxidoreductase | NAD + trans-3-Chloro-2-propene-1-ol <=> NADH + H+ + 3-Chloroallyl aldehyde | cytosol | 1.1.1.1 | 47715__SBML_DOT[SBML_DOT__peg_._2777 or 47715__SBML_DOT[SBML_DOT__peg_._2778 or 47715__SBML_DOT[SBML_DOT__peg_._3435 | -
rxn14089_c: cis-3-Chloro-2-propene-1-ol:NAD+ oxidoreductase | NAD + cis-3-Chloro-2-propene-1-ol <=> NADH + H+ + cis-3-Chloroallyl aldehyde | cytosol | 1.1.1.1 | 47715__SBML_DOT[SBML_DOT__peg_._2777 or 47715__SBML_DOT[SBML_DOT__peg_._2778 or 47715__SBML_DOT[SBML_DOT__peg_._3435 | -
rxn00428_c: dichloromethane chloride-lyase (adding H2O; chloride-hydrolysing; formaldehyde-forming) | H2O + Dichloromethane <=> Formaldehyde + 2 H+ + 2 Cl- | cytosol | 4.5.1.3 | 47715__SBML_DOT[SBML_DOT__peg_._88 | -

Genes: 47715__SBML_DOT[SBML_DOT__peg_._2777, 47715__SBML_DOT[SBML_DOT__peg_._2778, 47715__SBML_DOT[SBML_DOT__peg_._3435, 47715__SBML_DOT[SBML_DOT__peg_._88